Amino sugar and nucleotide sugar metabolism in Homo sapiens
Subsystem of blankName (MetNetComp/sbml2escher), a genome-scale metabolic model of Homo sapiens. It holds 38 reactions and 32 genes.

1. MAR03986
   2 chitin-component + H2O => chitobiose  (extracellular)
   Genes: CHIT1 or CHIA
   Evidence: PMID 17267599

2. chitobiose N-acetylglucosaminohydrolase (MAR03988), EC 3.2.1.52
   chitobiose + H2O => 2 N-acetylglucosamine  (lysosome)
   Genes: HEXB or HEXD or HEXA
   Evidence: PMID 10481922, 2423070, 6219664, 758959

3. UDP-D-glucuronate carboxy-lyase (UDP-D-xylose-forming) (MAR04124), EC 4.1.1.35
   H+ + UDP-glucuronate => CO2 + UDP-xylose  (endoplasmic reticulum)
   Genes: UXS1
   Evidence: PMID 11877387

4. ATP:D-glucosamine 6-phosphotransferase (MAR04494), EC 2.7.1.1
   ATP + glucosamine => ADP + glucosamine-6-phosphate + H+  (cytosol)
   Genes: GCK or HKDC1 or HK1 or HK2 or HK3
   Evidence: PMID 16906315, 7061426, 7150652, 8717435

5. D-glucosamine-6-phosphate aminohydrolase (ketol isomerizing) (MAR04299), EC 3.5.99.6
   glucosamine-6-phosphate + H2O => fructose-6-phosphate + H+ + NH3  (cytosol)
   Genes: GNPDA1 or GNPDA2
   Evidence: PMID 10481053, 12965206, 14484386, 7577655

6. L-glutamine:D-fructose-6-phosphate isomerase (deaminating) (MAR04300), EC 2.6.1.16
   fructose-6-phosphate + glutamine => glucosamine-6-phosphate + glutamate  (cytosol)
   Genes: GFPT2 or GFPT1
   Evidence: PMID 10806197, 1247594

7. acetyl-CoA:D-glucosamine-6-phosphate N-acetyltransferase (MAR04628), EC 2.3.1.4
   acetyl-CoA + glucosamine-6-phosphate => CoA + H+ + N-acetylglucosamine-6-phosphate  (cytosol)
   Genes: GNPNAT1
   Evidence: PMID 10777580, 13428743, 2390284

8. N-Acetyl-D-glucosamine-6-phosphate amidohydrolase (MAR04629), EC 3.5.1.25
   H2O + N-acetylglucosamine-6-phosphate => acetate + glucosamine-6-phosphate  (cytosol)
   Genes: AMDHD2 or CEMP1

9. MAR04631, EC 5.4.2.3
   N-acetylglucosamine-6-phosphate => N-acetylglucosamine-1-phosphate  (cytosol)
   Genes: PGM3
   Evidence: PMID 11004509, 1149741

10. MAR04158, EC 2.7.7.23
   H+ + N-acetylglucosamine-1-phosphate + UTP => PPi + UDP-N-acetylglucosamine  (cytosol)
   Genes: UAP1 or UAP1L1
   Evidence: PMID 6303311

11. UDP-N-acetyl-D-glucosamine 4-epimerase (MAR04159), EC 5.1.3.7
   UDP-N-acetyl-D-galactosamine <=> UDP-N-acetylglucosamine  (cytosol)
   Genes: GALE
   Evidence: PMID 11841944, 2820646, 656081

12. UDP-N-acetyl-D-glucosamine 2-epimerase (MAR04526), EC 5.1.3.14
   H2O + UDP-N-acetylglucosamine => H+ + N-acetyl-D-mannosamine + UDP  (cytosol)
   Genes: GNE
   Evidence: PMID 10431835, 15748884, 3740419, 4337336, 5063602, 5417402, 9305887, 9305888

13. N-acetyl-D-glucosamine 2-epimerase (MAR04527), EC 5.1.3.8
   N-acetyl-D-mannosamine <=> N-acetylglucosamine  (cytosol)
   Genes: RENBP
   Evidence: PMID 10502668, 11098137, 3977862, 3995085, 6303311, 9990133

14. ATP:N-acetyl-D-glucosamine 6-phosphotransferase (MAR04524), EC 2.7.1.59
   ATP + N-acetylglucosamine => ADP + H+ + N-acetylglucosamine-6-phosphate  (cytosol)
   Genes: NAGK
   Evidence: PMID 10824116, 9523722

15. ATP:N-acyl-D-mannosamine 6-phosphotransferase (MAR04528), EC 2.7.1.60
   ATP + N-acetyl-D-mannosamine => ADP + H+ + N-acetylmannosamine-6-phosphate  (cytosol)
   Genes: GNE
   Evidence: PMID 10431835, 6303311

16. phosphoenolpyruvate:N-acetyl-D-mannosamine-6-phosphate C-(1-carboxyvinyl)transferase (phosphate-hydrolysing, 2-carboxy-2-oxoethyl-forming) (MAR04529), EC 2.5.1.56, 2.5.1.57
   H2O + N-acetylmannosamine-6-phosphate + PEP => N-acetylneuraminate-9-phosphate + Pi  (cytosol)
   Genes: NANS
   Evidence: PMID 10749855, 11886839, 3977862, 6093772

17. N-Acetylneuraminate 9-phosphate phosphohydrolase (MAR04530), EC 3.1.3.29
   H2O + N-acetylneuraminate-9-phosphate => N-acetylneuraminate + Pi  (cytosol)
   Genes: NANP
   Evidence: PMID 16237198, 6093772, 6651781

18. N-acetylneuraminate,ferrocytochrome-b5:oxygen oxidoreductase (N-acetyl-hydroxylating) (MAR04531), EC 1.14.18.2
   H+ + N-acetylneuraminate + NADH + O2 => H2O + NAD+ + neungc  (cytosol)
   Evidence: PMID 11522391, 12192086

19. CTP:N-glycoloylneuraminate cytidylyltransferase (MAR04532), EC 2.7.7.43
   CTP + neungc => CMP-neuNGc + PPi  (cytosol)
   Genes: CMAS
   Evidence: PMID 1577759, 422125, 4288894, 4803836, 9689047

20. CMP-N-acetylneuraminate,ferrocytochrome-b5:oxygen oxidoreductase (N-acetyl-hydroxylating) (MAR04533), EC 1.14.18.2
   CMP-neuNGc + H2O + NAD+ => CMP-N-acetylneuraminate + H+ + NADH + O2  (cytosol)
   Evidence: PMID 11211935, 2249689, 8112313

21. MAR04534, EC 1.14.18.2
   CMP-neuNGc + H2O + NADP+ => CMP-N-acetylneuraminate + H+ + NADPH + O2  (cytosol)
   Evidence: PMID 10052592, 1964451, 2249689

22. N-Acetylneuraminate pyruvate-lyase (N-acetyl-D-mannosamine-forming) (MAR08373)
   N-acetyl-D-mannosamine + pyruvate <=> N-acetylneuraminate  (cytosol)
   Genes: NPL

23. CTP:N-acetylneuraminate cytidylyltransferase (MAR08377), EC 2.7.7.43
   CTP + N-acetylneuraminate => CMP-N-acetylneuraminate + PPi  (cytosol)
   Genes: CMAS

24. UDP-N-acetyl-D-glucosamine 2-epimerase (MAR04525), EC 5.1.3.14
   H2O + UDP-N-acetylglucosamine => H+ + N-acetyl-D-mannosamine + UDP  (endoplasmic reticulum)
   Genes: GNE
   Evidence: PMID 10431835, 15748884, 3740419, 4337336, 5063602, 5417402, 9305887, 9305888

25. CTP:N-acetylneuraminate cytidylyltransferase (MAR04536), EC 2.7.7.43
   CTP + N-acetylneuraminate => CMP-N-acetylneuraminate + PPi  (nucleus)
   Genes: CMAS
   Evidence: PMID 6084482, 9689047

26. dTTP:alpha-D-glucose-1-phosphate thymidylyltransferase (MAR07696)
   dTTP + glucose-1-phosphate + H+ => dTDP-glucose + PPi  (cytosol)

27. dTDPglucose 4,6-hydro-lyase (MAR07697), EC 4.2.1.46
   dTDP-glucose => 4,6-dideoxy-4-oxo-dTDP-D-glucose + H2O  (cytosol)
   Genes: TGDS

28. dTDP-4-dehydro-6-deoxy-alpha-D-glucose 3,5-epimerase (MAR08674)
   4,6-dideoxy-4-oxo-dTDP-D-glucose => dTDP-4-dehydro-6-deoxy-L-mannose  (cytosol)

29. dTDP-beta-L-rhamnose:NADP+ 4-oxidoreductase (MAR08675)
   dTDP-4-dehydro-6-deoxy-L-mannose + H+ + NADPH => dTDP-6-deoxy-L-mannose + NADP+  (cytosol)

30. dTDPglucose 4-epimerase (MAR07698), EC 5.1.3.2
   dTDP-galactose <=> dTDP-glucose  (cytosol)
   Genes: GALE

31. MAR08366
   ATP + N-acetylgalactosamine => ADP + H+ + N-acetylgalactosamine-1-phosphate  (cytosol)

32. UTP:N-acetyl-alpha-D-galactosamine-1-phosphate uridylyltransferase (MAR08368)
   H+ + N-acetylgalactosamine-1-phosphate + UTP => PPi + UDP-N-acetyl-D-galactosamine  (cytosol)

33. MAR08367
   ITP + N-acetylgalactosamine => H+ + IDP + N-acetylgalactosamine-1-phosphate  (cytosol)

34. MAR08371
   H2O + mannose-6-phosphate + PEP => 3-deoxy-D-glycero-D-galacto-2-nonulosonic acid-9-phosphate + Pi  (cytosol)
   Genes: NANS

35. MAR08372
   3-deoxy-D-glycero-D-galacto-2-nonulosonic acid-9-phosphate + H2O => 3-deoxy-D-glycero-D-galacto-2-nonulosonic acid + Pi  (cytosol)

36. chitobiose N-acetylglucosaminohydrolase (MAR08375), EC 3.2.1.14
   chitin-component + H2O => N-acetylglucosamine  (cytosol)
   Genes: MANSC1 or CHI3L1 or CHIT1 or CHIA

37. chitobiose N-acetylglucosaminohydrolase (MAR08376), EC 3.2.1.14
   chitin-component + H2O => N-acetylglucosamine  (extracellular)
   Genes: CHIA

38. UDP-D-glucuronate carboxy-lyase (UDP-D-xylose-forming) (MAR08672), EC 4.1.1.35
   H+ + UDP-glucuronate => CO2 + UDP-xylose  (Golgi apparatus)
   Genes: UXS1